Reactions with no subsystem in Methanosphaera stadtmanae DSM 3091
Subsystem of KBase model GCF_000012545.1, a genome-scale metabolic model of Methanosphaera stadtmanae DSM 3091. It holds 154 reactions and 56 genes.

reaction | equation | compartment | EC | gene rule | PMID
rxn05250_c0: FACOAL160(ISO) | ATP + CoA + fa6 → PPi + AMP + fa6coa | cytosol | 6.2.1.3 | MSP_RS02255 | -
rxn10311_c0: anteisoheptadecanoyl-lipoteichoic acid synthesis (n=24), linked, N-acetylglucosamine substituted | 24 UDP-N-acetylglucosamine + Anteisoheptadecanoyllipoteichoic acid (n=24), linked, unsubstituted ⇌ 24 UDP + Anteisoheptadecanoyllipoteichoic acid (n=24), linked, N-acetyl-D-glucosamine | cytosol | 2.7.8.- | MSP_RS00395 | -
rxn13783_c0: DNA replication | → DNA replication | cytosol | - | topA [MSP_RS01850] and dnaG [MSP_RS06730] and MSP_RS01300 | -
bio1_biomass: GramNegativeBiomass auto biomass | 35.5403 H2O + 40.1102 ATP + 0.00309647 NAD + 0.00309647 NADP + 0.00309647 CoA + 0.00309647 FAD + 0.00309647 Pyridoxal phosphate + 0.00309647 S-Adenosyl-L-methionine + 0.219088 L-Glutamate + 0.00309647 Heme + 0.00309647 Mn2+ + 0.50987 Glycine + 0.00309647 Zn2+ + 0.427934 L-Alanine + 0.135407 GTP + 0.285438 L-Lysine + 0.200831 L-Aspartate + 0.00309647 GSH + 0.00309647 Sulfate + 0.246697 L-Arginine + 0.0841036 CTP + 0.219088 L-Glutamine + 0.179456 L-Serine + 0.00309647 TPP + 0.00309647 Cu2+ + 0.127801 L-Methionine + 0.0908319 UTP + 0.00309647 Ca2+ + 0.0472019 L-Tryptophan + 0.154519 L-Phenylalanine + 0.120677 L-Tyrosine + 0.0761465 L-Cysteine + 0.00309647 Tetrahydrofolate + 0.00309647 Cl- + 0.375389 L-Leucine + 0.0232033 dATP + 0.00309647 Putrescine + 0.0792636 L-Histidine + 0.184355 L-Proline + 0.200831 L-Asparagine + 0.00309647 Co2+ + 0.352233 L-Valine + 0.211073 L-Threonine + 0.00309647 Calomide + 0.00309647 10-Formyltetrahydrofolate + 0.00309647 K+ + 0.00309647 Riboflavin + 0.00884546 dGTP + 0.00309647 Mg + 0.00309647 Spermidine + 0.241799 L-Isoleucine + 0.00309647 5-Methyltetrahydrofolate + 0.00884546 dCTP + 0.0232033 TTP + 0.00309647 Siroheme + 0.0250106 Bactoprenyl diphosphate + 0.00309647 Fe2+ + 0.00309647 fe3 + 0.00309647 ACP + 0.00309647 2-Demethylmenaquinone 8 + 0.0250106 core oligosaccharide lipid A + 0.00309647 Menaquinone 8 + 0.010648 phosphatidylethanolamine dioctadecanoyl + 0.010648 Phosphatidylglycerol dioctadecanoyl + 0.00309647 Ubiquinone-8 + 0.0250106 Peptidoglycan polymer (n subunits) + 0.010648 Diisoheptadecanoylphosphatidylethanolamine + 0.010648 Dianteisoheptadecanoylphosphatidylethanolamine + 0.010648 Diisoheptadecanoylphosphatidylglycerol + 0.010648 Dianteisoheptadecanoylphosphatidylglycerol + 0.010648 Stearoylcardiolipin (B. subtilis) + 0.010648 Isoheptadecanoylcardiolipin (B. subtilis) + 0.010648 Anteisoheptadecanoylcardiolipin (B. subtilis) + Protein biosynthesis + DNA replication + RNA transcription → 40 ADP + 39.9969 Phosphate + 0.484616 PPi + 40 H+ + 0.00309647 Dimethylbenzimidazole + 0.00309647 Cobinamide + Biomass + 0.00309647 apo-ACP + 0.0250106 Peptidoglycan polymer (n-1 subunits) | cytosol | - | - | -
rxn10199_c0: Peptidoglycan subunit synthesis | Undecaprenyl-diphospho-N-acetylmuramoyl--N-acetylglucosamine-L-ala-D-glu-meso-2-6-diaminopimeloyl-D-ala-D-ala + Peptidoglycan polymer (n-1 subunits) → Bactoprenyl diphosphate + Peptidoglycan polymer (n subunits) | cytosol | - | - | -
rxn12637_c0: aminopeptidase | H2O + gly-asp-L ⇌ Glycine + L-Aspartate | cytosol | 3.4.13.18 | MSP_RS07450 | -
rxn12846_c0: Gly-Phe aminopeptidase | H2O + Gly-Phe ⇌ Glycine + L-Phenylalanine | cytosol | 3.4.11.2 | MSP_RS07450 | -
rxn12641_c0: aminopeptidase | H2O + L-alanylglycine ⇌ Glycine + L-Alanine | cytosol | 3.4.13.18 | MSP_RS07450 | -
rxn12847_c0: Gly-Try aminopeptidase | H2O + Gly-Tyr ⇌ Glycine + L-Tyrosine | cytosol | 3.4.11.2 | MSP_RS07450 | -
rxn12646_c0: aminopeptidase | H2O + Gly-Gln ⇌ Glycine + L-Glutamine | cytosol | 3.4.13.18 | MSP_RS07450 | -
rxn12844_c0: Gly-Cys aminopeptidase | H2O + Gly-Cys ⇌ Glycine + L-Cysteine | cytosol | 3.4.11.2 | MSP_RS07450 | -
rxn12634_c0: methionyl aminopeptidase | H2O + gly-glu-L ⇌ L-Glutamate + Glycine | cytosol | - | MSP_RS07450 | -
rxn12640_c0: methionyl aminopeptidase | H2O + ala-L-glu-L ⇌ L-Glutamate + L-Alanine | cytosol | - | MSP_RS07450 | -
rxn02339_c0: 4-Hydroxy-L-glutamate:2-oxoglutarate aminotransferase | 2-Oxoglutarate + 4-Hydroxy-L-glutamate ⇌ L-Glutamate + 4-Hydroxy-2-oxoglutarate | cytosol | 2.6.1.23 | MSP_RS01870 and MSP_RS02555 | -
rxn11544_c0: Hydrogenobyrinate  <=> Hydrogenobyrinate a,c diamide | H2O + 2 ATP + 2 L-Glutamine + Hydrogenobyrinate ⇌ 2 ADP + PPi + 2 L-Glutamate + H+ + Hydrogenobyrinate diamide | cytosol | - | MSP_RS00870 | -
rxn11174_c0: rxn11174 | Pyruvate + L-Glutamate → 2-Oxoglutarate + D-Alanine | cytosol | - | - | -
rxn04675_c0: menaquinone biosynthesis protein-related | 2-Oxoglutarate + H+ + Isochorismate → CO2 + Pyruvate + SHCHC | cytosol | 2.5.1.64, 4.1.1.71, 4.1.3.- | - | -
rxn05938_c0: pyruvate ferredoxin oxidoreductase | CO2 + Acetyl-CoA + H+ + Reducedferredoxin ⇌ CoA + Pyruvate + Oxidizedferredoxin | cytosol | 1.2.7.1 | MSP_RS01685 or porB [MSP_RS01700] or porA [MSP_RS01695] or porD [MSP_RS01690] | -
rxn02185_c0: 2-Acetolactate pyruvate-lyase (carboxylating) | TPP + ALCTT ⇌ Pyruvate + 2-Hydroxyethyl-ThPP | cytosol | 2.2.1.6 | ilvN [MSP_RS00135] and MSP_RS04990 and ilvB [MSP_RS00140] and ilvN [MSP_RS00125] and MSP_RS00130 | -
rxn03194_c0: (S)-2-Aceto-2-hydroxybutanoate pyruvate-lyase (carboxylating) | 2-Oxobutyrate + 2-Hydroxyethyl-ThPP ⇌ TPP + 2-Aceto-2-hydroxybutanoate | cytosol | 2.2.1.6 | ilvN [MSP_RS00135] and MSP_RS04990 and ilvB [MSP_RS00140] and ilvN [MSP_RS00125] and MSP_RS00130 | -
rxn12644_c0: methionyl aminopeptidase | H2O + ala-L-Thr-L ⇌ L-Alanine + L-Threonine | cytosol | - | MSP_RS07450 | -
rxn12639_c0: aminopeptidase | H2O + Ala-Gln ⇌ L-Alanine + L-Glutamine | cytosol | 3.4.13.18 | MSP_RS07450 | -
rxn12633_c0: aminopeptidase | H2O + ala-L-asp-L ⇌ L-Alanine + L-Aspartate | cytosol | 3.4.13.18 | MSP_RS07450 | -
rxn12642_c0: aminopeptidase | H2O + Ala-His ⇌ L-Alanine + L-Histidine | cytosol | 3.4.13.18 | MSP_RS07450 | -
rxn12636_c0: methionyl aminopeptidase | H2O + H+ + met-L-ala-L ⇌ L-Alanine + L-Methionine | cytosol | - | MSP_RS07450 | -
rxn12635_c0: aminopeptidase | H2O + Gly-Met ⇌ Glycine + L-Methionine | cytosol | 3.4.13.18 | MSP_RS07450 | -
rxn12845_c0: Gly-Leu aminopeptidase | H2O + Gly-Leu ⇌ Glycine + L-Leucine | cytosol | 3.4.11.2 | MSP_RS07450 | -
rxn12645_c0: methionyl aminopeptidase | H2O + gly-asn-L ⇌ Glycine + L-Asparagine | cytosol | - | MSP_RS07450 | -
rxn10225_c0: isohexadecanoyl-phosphatidate cytidylyltransferase | CTP + 1,2-diisohexadecanoyl-sn-glycerol 3-phosphate ⇌ PPi + H+ + CDP-1,2-diisohexadecanoylglycerol | cytosol | 2.7.7.41 | MSP_RS01945 | -
rxn10231_c0: isohexadecanoyl-CDPdiacylglycerol-serine O-phosphatidyltransferase | L-Serine + CDP-1,2-diisohexadecanoylglycerol → CMP + 2 H+ + Diisohexadecanoylphosphatidylserine | cytosol | 2.7.8.8 | pssA [MSP_RS06930] | -
rxn10264_c0: isohexadecanoyl-CDPdiacylglycerol:sn-glycerol-3-phosphate 3-phosphatidyltransferase | Glycerol-3-phosphate + CDP-1,2-diisohexadecanoylglycerol ⇌ CMP + Diisohexadecanoylphosphatidylglycerophosphate | cytosol | 2.7.8.5 | pgsA [MSP_RS00470] and MSP_RS07535 | -
rxn10060_c0: NAD kinase (dTTP) | NAD + TTP ⇌ NADP + H+ + dTDP | cytosol | 2.7.1.23 | MSP_RS06600 | -
rxn10307_c0: palmitoyl-lipoteichoic acid synthesis (n=24), linked, N-acetylglucosamine substituted | 24 UDP-N-acetylglucosamine + Palmitoyllipoteichoic acid (n=24), linked, unsubstituted ⇌ 24 UDP + Palmitoyllipoteichoic acid (n=24), linked, N-acetyl-D-glucosamine | cytosol | 2.7.8.- | MSP_RS00395 | -
rxn12638_c0: methionyl aminopeptidase | H2O + gly-pro-L → Glycine + L-Proline | cytosol | - | MSP_RS07450 | -
rxn05248_c0: FACOAL150(anteiso) | ATP + CoA + fa4 → PPi + AMP + fa4coa | cytosol | 6.2.1.3 | MSP_RS02255 | -
rxn10222_c0: isotetradecanoyl-phosphatidate cytidylyltransferase | CTP + 1,2-diisotetradecanoyl-sn-glycerol 3-phosphate ⇌ PPi + H+ + CDP-1,2-diisotetradecanoylglycerol | cytosol | 2.7.7.41 | MSP_RS01945 | -
rxn10228_c0: isotetradecanoyl-CDPdiacylglycerol-serine O-phosphatidyltransferase | L-Serine + CDP-1,2-diisotetradecanoylglycerol → CMP + 2 H+ + Diisotetradecanoylphosphatidylserine | cytosol | 2.7.8.8 | pssA [MSP_RS06930] | -
rxn10261_c0: isotetradecanoyl-CDPdiacylglycerol:sn-glycerol-3-phosphate 3-phosphatidyltransferase | Glycerol-3-phosphate + CDP-1,2-diisotetradecanoylglycerol ⇌ CMP + Diisotetradecanoylphosphatidylglycerophosphate | cytosol | 2.7.8.5 | pgsA [MSP_RS00470] and MSP_RS07535 | -
rxn10314_c0: anteisopentadecanoyl-lipoteichoic acid synthesis (n=24), linked, N-acetylglucosamine substituted | 24 UDP-N-acetylglucosamine + Anteisopentadecanoyllipoteichoic acid (n=24), linked, unsubstituted ⇌ 24 UDP + Anteisopentadecanoyllipoteichoic acid (n=24), linked, N-acetyl-D-glucosamine | cytosol | 2.7.8.- | MSP_RS00395 | -
rxn05229_c0: NCAIR synthetase and NCAIR mutase | ATP + H2CO3 + AIR → ADP + Phosphate + H+ + 5'-Phosphoribosyl-4-carboxy-5-aminoimidazole | cytosol | - | purE [MSP_RS07360] | -
rxn09997_c0: 4-amino-5-hydroxymethyl-2-methylpyrimidine synthetase | H2O + AIR ⇌ 0.5 O2 + Phosphate + H+ + Glycolaldehyde + Toxopyrimidine | cytosol | - | thiC [MSP_RS01145] and thiC [MSP_RS01265] | -
rxn01072_c0: Ethanolamine:oxygen oxidoreductase (deaminating) | NH3 + H2O2 + Glycolaldehyde → H2O + O2 + Aminoethanol | cytosol | 1.4.3.8 | - | -
rxn13784_c0: RNA transcription | → RNA transcription | cytosol | - | MSP_RS05060 | -
rxn12643_c0: aminopeptidase | H2O + Ala-Leu → L-Alanine + L-Leucine | cytosol | 3.4.13.18 | MSP_RS07450 | -
rxn05251_c0: FACOAL170(anteiso) | ATP + CoA + fa12 → PPi + AMP + fa12coa | cytosol | 6.2.1.3 | MSP_RS02255 | -
rxn10206_c0: anteisoheptadecanoyl-glycerol-3-phosphate O-acyltransferase | Glycerol-3-phosphate + fa12coa → CoA + 1-anteisoheptadecanoyl-sn-glycerol 3-phosphate | cytosol | 2.3.1.15 | - | -
rxn10215_c0: anteisoheptadecanoyl-1-acylglycerol-3-phosphate O-acyltransferase | fa12coa + 1-anteisoheptadecanoyl-sn-glycerol 3-phosphate → CoA + H+ + 1,2-dianteisoheptadecanoyl-sn-glycerol 3-phosphate | cytosol | 2.3.1.51 | - | -
rxn10221_c0: anteisoheptadecanoyl-phosphatidate cytidylyltransferase | CTP + 1,2-dianteisoheptadecanoyl-sn-glycerol 3-phosphate ⇌ PPi + H+ + CDP-1,2-dianteisoheptadecanoylglycerol | cytosol | 2.7.7.41 | MSP_RS01945 | -
rxn10227_c0: anteisoheptadecanoyl-CDPdiacylglycerol-serine O-phosphatidyltransferase | L-Serine + CDP-1,2-dianteisoheptadecanoylglycerol → CMP + 2 H+ + Dianteisoheptadecanoylphosphatidylserine | cytosol | 2.7.8.8 | pssA [MSP_RS06930] | -
rxn10233_c0: anteisoheptadecanoyl-phosphatidylserine decarboxylase | 2 H+ + Dianteisoheptadecanoylphosphatidylserine → CO2 + Dianteisoheptadecanoylphosphatidylethanolamine | cytosol | 4.1.1.65 | - | -
rxn10260_c0: anteisoheptadecanoyl-CDPdiacylglycerol:sn-glycerol-3-phosphate 3-phosphatidyltransferase | Glycerol-3-phosphate + CDP-1,2-dianteisoheptadecanoylglycerol ⇌ CMP + Dianteisoheptadecanoylphosphatidylglycerophosphate | cytosol | 2.7.8.5 | pgsA [MSP_RS00470] and MSP_RS07535 | -
rxn10266_c0: anteisoheptadecanoyl-Phosphatidylglycerophosphate phosphohydrolase | H2O + Dianteisoheptadecanoylphosphatidylglycerophosphate → Phosphate + H+ + Dianteisoheptadecanoylphosphatidylglycerol | cytosol | 3.1.3.27 | - | -
rxn10338_c0: anteisoheptadecanoyl-cardiolipin synthase | 2 Dianteisoheptadecanoylphosphatidylglycerol → Glycerol + Anteisoheptadecanoylcardiolipin (B. subtilis) | cytosol | - | - | -
rxn13782_c0: Protein biosynthesis | → Protein biosynthesis | cytosol | - | MSP_RS02500 and alaS [MSP_RS06265] and metG [MSP_RS00410] and MSP_RS03280 and cysS [MSP_RS00615] and argS [MSP_RS07845] and pheS [MSP_RS02170] and aspS [MSP_RS00670] and MSP_RS04600 and hisS [MSP_RS03255] and ileS [MSP_RS07295] and MSP_RS07840 and gatB [MSP_RS01355] and gatA [MSP_RS00905] and gatC [MSP_RS02450] and serS [MSP_RS06340] and pheT [MSP_RS02635] and leuS [MSP_RS00855] and MSP_RS01815 | -
rxn10224_c0: anteisopentadecanoyl-phosphatidate cytidylyltransferase | CTP + 1,2-dianteisopentadecanoyl-sn-glycerol 3-phosphate ⇌ PPi + H+ + CDP-1,2-dianteisopentadecanoylglycerol | cytosol | 2.7.7.41 | MSP_RS01945 | -
rxn10230_c0: anteisopentadecanoyl-CDPdiacylglycerol-serine O-phosphatidyltransferase | L-Serine + CDP-1,2-dianteisopentadecanoylglycerol → CMP + 2 H+ + Dianteisopentadecanoylphosphatidylserine | cytosol | 2.7.8.8 | pssA [MSP_RS06930] | -
rxn10263_c0: anteisopentadecanoyl-CDPdiacylglycerol:sn-glycerol-3-phosphate 3-phosphatidyltransferase | Glycerol-3-phosphate + CDP-1,2-dianteisopentadecanoylglycerol ⇌ CMP + Dianteisopentadecanoylphosphatidylglycerophosphate | cytosol | 2.7.8.5 | pgsA [MSP_RS00470] and MSP_RS07535 | -
rxn09996_c0: teichuronic acid (n=45), unlinked, GalNAc-GlcA repeated | 45 UDPglucuronate + 45 UDP-N-acetyl-D-galactosamine ⇌ 45 UDP + 45 UMP + teichuronic acid (GlcA + GalNac, 45 repeating unit) | cytosol | - | MSP_RS07975 | -
rxn02187_c0: 2-Acetolactate methylmutase | ALCTT ⇌ 2-Oxo-3-hydroxyisovalerate | cytosol | 5.4.99.3 | ilvC [MSP_RS00110] | -
rxn10313_c0: isopentadecanoyl-lipoteichoic acid synthesis (n=24), linked, N-acetylglucosamine substituted | 24 UDP-N-acetylglucosamine + Isopentadecanoyllipoteichoic acid (n=24), linked, unsubstituted ⇌ 24 UDP + Isopentadecanoyllipoteichoic acid (n=24), linked, N-acetyl-D-glucosamine | cytosol | 2.7.8.- | MSP_RS00395 | -
rxn04132_c0: rxn04132 | H2O + 5-Hydroxyisourate → CO2 + H+ + (R)-Allantoin | cytosol | - | - | -
rxn10310_c0: isoheptadecanoyl-lipoteichoic acid synthesis (n=24), linked, N-acetylglucosamine substituted | 24 UDP-N-acetylglucosamine + Isoheptadecanoyllipoteichoic acid (n=24), linked, unsubstituted ⇌ 24 UDP + Isoheptadecanoyllipoteichoic acid (n=24), linked, N-acetyl-D-glucosamine | cytosol | 2.7.8.- | MSP_RS00395 | -
rxn05247_c0: FACOAL140(ISO) | ATP + CoA + fa1 → PPi + AMP + fa1coa | cytosol | 6.2.1.3 | MSP_RS02255 | -
rxn12206_c0: malonate carboxy-lyase (biotin-independent/biotin-dependent) | H+ + Malonate → CO2 + Acetate | cytosol | 4.1.1.88, 4.1.1.89 | MSP_RS02165 | -
rxn05252_c0: FACOAL170(ISO) | ATP + CoA + fa11 → PPi + AMP + fa11coa | cytosol | 6.2.1.3 | MSP_RS02255 | -
rxn10205_c0: isoheptadecanoyl-glycerol-3-phosphate O-acyltransferase | Glycerol-3-phosphate + fa11coa → CoA + 1-isoheptadecanoyl-sn-glycerol 3-phosphate | cytosol | 2.3.1.15 | - | -
rxn10214_c0: isoheptadecanoyl-1-acylglycerol-3-phosphate O-acyltransferase | fa11coa + 1-isoheptadecanoyl-sn-glycerol 3-phosphate → CoA + H+ + 1,2-diisoheptadecanoyl-sn-glycerol 3-phosphate | cytosol | 2.3.1.51 | - | -
rxn10220_c0: isoheptadecanoyl-phosphatidate cytidylyltransferase | CTP + 1,2-diisoheptadecanoyl-sn-glycerol 3-phosphate ⇌ PPi + H+ + CDP-1,2-diisoheptadecanoylglycerol | cytosol | 2.7.7.41 | MSP_RS01945 | -
rxn10226_c0: isoheptadecanoyl-CDPdiacylglycerol-serine O-phosphatidyltransferase | L-Serine + CDP-1,2-diisoheptadecanoylglycerol → CMP + 2 H+ + Diisoheptadecanoylphosphatidylserine | cytosol | 2.7.8.8 | pssA [MSP_RS06930] | -
rxn10232_c0: isoheptadecanoyl-phosphatidylserine decarboxylase | 2 H+ + Diisoheptadecanoylphosphatidylserine → CO2 + Diisoheptadecanoylphosphatidylethanolamine | cytosol | 4.1.1.65 | - | -
rxn10259_c0: isoheptadecanoyl-CDPdiacylglycerol:sn-glycerol-3-phosphate 3-phosphatidyltransferase | Glycerol-3-phosphate + CDP-1,2-diisoheptadecanoylglycerol ⇌ CMP + Diisoheptadecanoylphosphatidylglycerophosphate | cytosol | 2.7.8.5 | pgsA [MSP_RS00470] and MSP_RS07535 | -
rxn10265_c0: isoheptadecanoyl-Phosphatidylglycerophosphate phosphohydrolase | H2O + Diisoheptadecanoylphosphatidylglycerophosphate → Phosphate + H+ + Diisoheptadecanoylphosphatidylglycerol | cytosol | 3.1.3.27 | - | -
rxn10337_c0: isoheptadecanoyl-cardiolipin synthase | 2 Diisoheptadecanoylphosphatidylglycerol → Glycerol + Isoheptadecanoylcardiolipin (B. subtilis) | cytosol | - | - | -
rxn10309_c0: stearoyl-lipoteichoic acid synthesis (n=24), linked, N-acetylglucosamine substituted | 24 UDP-N-acetylglucosamine + Stearoyllipoteichoic acid (n=24), linked, unsubstituted ⇌ 24 UDP + Stearoyllipoteichoic acid (n=24), linked, N-acetyl-D-glucosamine | cytosol | 2.7.8.- | MSP_RS00395 | -
rxn05249_c0: FACOAL150(ISO) | ATP + CoA + fa3 → PPi + AMP + fa3coa | cytosol | 6.2.1.3 | MSP_RS02255 | -
rxn10223_c0: isopentadecanoyl-phosphatidate cytidylyltransferase | CTP + 1,2-diisopentadecanoyl-sn-glycerol 3-phosphate ⇌ PPi + H+ + CDP-1,2-diisopentadecanoylglycerol | cytosol | 2.7.7.41 | MSP_RS01945 | -
rxn10262_c0: isopentadecanoyl-CDPdiacylglycerol:sn-glycerol-3-phosphate 3-phosphatidyltransferase | Glycerol-3-phosphate + CDP-1,2-diisopentadecanoylglycerol ⇌ CMP + Diisopentadecanoylphosphatidylglycerophosphate | cytosol | 2.7.8.5 | pgsA [MSP_RS00470] and MSP_RS07535 | -
rxn10229_c0: isopentadecanoyl-CDPdiacylglycerol-serine O-phosphatidyltransferase | L-Serine + CDP-1,2-diisopentadecanoylglycerol → CMP + 2 H+ + Diisopentadecanoylphosphatidylserine | cytosol | 2.7.8.8 | pssA [MSP_RS06930] | -
rxn01241_c0: Dihydrolipoamide:NAD+ oxidoreductase | NAD + Dihydrolipoamide ⇌ NADH + H+ + Lipoamide | cytosol | 1.8.1.4 | MSP_RS05335 | -
rxn10315_c0: isohexadecanoyl-lipoteichoic acid synthesis (n=24), linked, N-acetylglucosamine substituted | 24 UDP-N-acetylglucosamine + Isohexadecanoyllipoteichoic acid (n=24), linked, unsubstituted ⇌ 24 UDP + Isohexadecanoyllipoteichoic acid (n=24), linked, N-acetyl-D-glucosamine | cytosol | 2.7.8.- | MSP_RS00395 | -
rxn11938_c0: Formylmethanofuran:(NAD) oxidoreductase | H2O + NAD + Formylmethanofuran → NADH + CO2 + Methanofuran | cytosol | 1.2.99.5 | MSP_RS01220 or (MSP_RS01230 and MSP_RS01225) or MSP_RS01235 | -
rxn04133_c0: rxn04133 | H2O + 5-Hydroxyisourate → CO2 + H+ + Allantoin | cytosol | - | - | -
rxn10308_c0: myristoyl-lipoteichoic acid synthesis (n=24), linked, N-acetylglucosamine substituted | 24 UDP-N-acetylglucosamine + Myristoyllipoteichoic acid (n=24), linked, unsubstituted ⇌ 24 UDP + Myristoyllipoteichoic acid (n=24), linked, N-acetyl-D-glucosamine | cytosol | 2.7.8.- | MSP_RS00395 | -
rxn10312_c0: isotetradecanoyl-lipoteichoic acid synthesis (n=24), linked, N-acetylglucosamine substituted | 24 UDP-N-acetylglucosamine + Isotetradecanoyllipoteichoic acid (n=24), linked, unsubstituted ⇌ 24 UDP + Isotetradecanoyllipoteichoic acid (n=24), linked, N-acetyl-D-glucosamine | cytosol | 2.7.8.- | MSP_RS00395 | -
rxn10336_c0: stearoyl-cardiolipin synthase | 2 Phosphatidylglycerol dioctadecanoyl → Glycerol + Stearoylcardiolipin (B. subtilis) | cytosol | - | - | -
rxn12225_c0: 2-octaprenylphenol hydroxylase | O2 + 2 2-Octaprenylphenol → 2 2-Octaprenyl-6-hydroxyphenol | cytosol | - | - | -
rxn00558_c0: D-glucose-6-phosphate aldose-ketose-isomerase | D-glucose-6-phosphate → D-fructose-6-phosphate | cytosol | 5.3.1.9 | - | -
rxn05743_c0: inositol catabolic reactions (lumped) | ATP + 2-Inosose → ADP + 2 H+ + Glycerone-phosphate + 3-Oxopropanoate | cytosol | - | - | -
rxn00419_c0: L-serine:NAD+ oxidoreductase (deaminating) | NADH + NH3 + H+ + Hydroxypyruvate → H2O + NAD + L-Serine | cytosol | 1.4.1.7 | - | -
rxn12239_c0: 4-hydroxy-benzyl-alcohol dehydrogenase | NAD + 4-Hydroxy-benzylalcohol → NADH + H+ + p-Hydroxybenzaldehyde | cytosol | - | - | -
rxn13846_c0: (3R)-3-Hydroxypalmitoyl-[acyl-carrier-protein] hydro-lyase | H2O + Tetradecenoyl-ACP → HMA | cytosol | - | - | -
rxn12220_c0: coproporphyrinogen oxidase | 2 O2 + 2 H+ + CoproporphyrinogenIII → 2 CO2 + 2 H2O2 + ProtoporphyrinogenIX | cytosol | - | - | -
rxn12008_c0: rxn12008 | Isopentenyldiphosphate + all-trans-Heptaprenyl diphosphate → PPi + H+ + Farnesylfarnesylgeraniol | cytosol | 2.5.1.- | - | -
rxn12224_c0: 2-octaprenyl-6-methoxyphenol hydroxylase | O2 + 2-Octaprenyl-6-methoxyphenol → H2O + 2-Octaprenyl-6-methoxy-1,4-benzoquinone | cytosol | - | - | -
rxn00905_c0: 2-dehydropantoate formaldehyde-lyase (3-methyl-2-oxobutanoate-forming) | Formaldehyde + 3-Methyl-2-oxobutanoate → 2-Dehydropantoate | cytosol | 2.1.2.11, 4.1.2.12 | - | -
rxn05942_c0: 5-methyltetrahydrofolate:ferredoxin oxidoreductase | 2 H+ + 5-10-Methylenetetrahydrofolate + Reducedferredoxin → 5-Methyltetrahydrofolate + Oxidizedferredoxin | cytosol | 1.5.7.1 | - | -
rxn11944_c0: Methyltransferase | S-Adenosyl-L-methionine + Tetrahydropteroyltri-L-glutamate → S-Adenosyl-homocysteine + H+ + 5-Methyltetrahydropteroyltri-L-glutamate | cytosol | 2.1.1.- | MSP_RS06130 | -
rxn12060_c0: rxn12060 | 2 S-Adenosyl-homocysteine + 2 H+ + Theophylline → 2 S-Adenosyl-L-methionine + XAN | cytosol | - | - | -
rxn13085_c0: Spermidine synthase | S-Adenosyl-L-methionine + Putrescine → CO2 + 5-Methylthioadenosine + Spermidine | cytosol | - | - | -
rxn00125_c0: S-Adenosyl-L-methionine hydrolase | H+ + 5-Methylthioadenosine + L-Homoserine → H2O + S-Adenosyl-L-methionine | cytosol | 3.3.1.2 | - | -
rxn07438_c0: peptide-methionine:thioredoxin-disulfide S-oxidoreductase | H2O + trdox + Peptide-L-methionine ⇌ trdrd + Peptide-L-methionine (R)-S-oxide | cytosol | 1.8.4.12 | msrA [MSP_RS03690] | -
rxn09296_c0: hydrogen peroxide reductase (thioredoxin) | H2O2 + trdrd ⇌ 2 H2O + trdox | cytosol | 1.11.1.- | MSP_RS00510 and MSP_RS04090 | -
rxn05365_c0: 6-methyl-3-hydroxy-octanoyl-ACP hydro-lyase | 6-methyl-3-hydroxy-octanoyl-ACP → H2O + 6-methyl-trans-oct-2-enoyl-ACP | cytosol | 4.2.1.0 | - | -
rxn05434_c0: 6-methyl-trans-oct-2-enoyl-ACP:NAD+ oxidoreductase (A-specific) | NADH + H+ + 6-methyl-trans-oct-2-enoyl-ACP → NAD + 6-methyl-octanoyl-ACP | cytosol | 1.3.1.0 | - | -
rxn05367_c0: 6-methyl-octanoyl-ACP:malonyl-[acyl-carrier-protein] C-acyltransferase (decarboxylating) | Malonyl-acyl-carrierprotein- + 6-methyl-octanoyl-ACP → CO2 + ACP + 8-methyl-3-oxo-decanoyl-ACP | cytosol | 2.3.1.0 | - | -
rxn05383_c0: 3-methylbutanoyl-CoA:[acyl-carrier-protein] transferase | Isovaleryl-CoA + ACP → CoA + H+ + isovaleryl-ACP | cytosol | 2.3.1.0 | - | -
rxn05384_c0: 3-methylbutanoyl-ACP:malonyl-[acyl-carrier-protein] C-acyltransferase (decarboxylating) | Malonyl-acyl-carrierprotein- + isovaleryl-ACP → CO2 + ACP + 5-methyl-3-oxo-hexanoyl-ACP | cytosol | 2.3.1.0 | - | -
rxn05358_c0: 2-methylbutanoyl-CoA:[acyl-carrier-protein] transferase | 2-Methylbutyryl-CoA + ACP → CoA + H+ + 2-methylbutyryl-ACP | cytosol | 2.3.1.0 | - | -
rxn05359_c0: 4-methyl-3-oxo-hexanoyl-ACP:malonyl-[acyl-carrier-protein] C-acyltransferase (decarboxylating) | Malonyl-acyl-carrierprotein- + 2-methylbutyryl-ACP → CO2 + ACP + 4-methyl-3-oxo-hexanoyl-ACP | cytosol | 2.3.1.0 | - | -
rxn05360_c0: 4-methyl-3-oxo-hexanoyl-ACP:NADP+ oxidoreductase | NADPH + H+ + 4-methyl-3-oxo-hexanoyl-ACP → NADP + 4-methyl-3-hydroxy-hexanoyl-ACP | cytosol | 1.1.1.0 | - | -
rxn05361_c0: 4-methyl-3-hydroxy-hexanoyl-ACP hydro-lyase | 4-methyl-3-hydroxy-hexanoyl-ACP → H2O + 4-methyl-trans-hex-2-enoyl-ACP | cytosol | 4.2.1.0 | - | -
rxn05433_c0: 4-methyl-trans-hex-2-enoyl-ACP:NAD+ oxidoreductase (A-specific) | NADH + H+ + 4-methyl-trans-hex-2-enoyl-ACP → NAD + 4-methyl-hexanoyl-ACP | cytosol | 1.3.1.0 | - | -
rxn05363_c0: 4-methyl-hexanoyl-ACP:malonyl-[acyl-carrier-protein] C-acyltransferase (decarboxylating) | Malonyl-acyl-carrierprotein- + 4-methyl-hexanoyl-ACP → CO2 + ACP + 6-methyl-3-oxo-octanoyl-ACP | cytosol | 2.3.1.0 | - | -
rxn05364_c0: 6-methyl-3-oxo-octanoyl-ACP:NADP+ oxidoreductase | NADPH + H+ + 6-methyl-3-oxo-octanoyl-ACP → NADP + 6-methyl-3-hydroxy-octanoyl-ACP | cytosol | 1.1.1.0 | - | -
rxn05385_c0: 5-methyl-3-oxo-hexanoyl-ACP:NADP+ oxidoreductase | NADPH + H+ + 5-methyl-3-oxo-hexanoyl-ACP → NADP + 5-methyl-3-hydroxy-hexanoyl-ACP | cytosol | 1.1.1.0 | - | -
rxn05386_c0: 5-methyl-3-hydroxy-hexanoyl-ACP hydro-lyase | 5-methyl-3-hydroxy-hexanoyl-ACP → H2O + 5-methyl-trans-hex-2-enoyl-ACP | cytosol | 4.2.1.0 | - | -
rxn05439_c0: 5-methyl-trans-hex-2-enoyl-ACP:NAD+ oxidoreductase (A-specific) | NADH + H+ + 5-methyl-trans-hex-2-enoyl-ACP → NAD + 5-methyl-hexanoyl-ACP | cytosol | 1.3.1.0 | - | -
rxn05388_c0: 5-methyl-hexanoyl-ACP:malonyl-[acyl-carrier-protein] C-acyltransferase (decarboxylating) | Malonyl-acyl-carrierprotein- + 5-methyl-hexanoyl-ACP → CO2 + ACP + 7-methyl-3-oxo-octanoyl-ACP | cytosol | 2.3.1.0 | - | -
rxn05389_c0: 7-methyl-3-oxo-octanoyl-ACP:NADP+ oxidoreductase | NADPH + H+ + 7-methyl-3-oxo-octanoyl-ACP → NADP + 7-methyl-3-hydroxy-octanoyl-ACP | cytosol | 1.1.1.0 | - | -
rxn05390_c0: 7-methyl-3-hydroxy-octanoyl-ACP hydro-lyase | 7-methyl-3-hydroxy-octanoyl-ACP → H2O + 7-methyl-trans-oct-2-enoyl-ACP | cytosol | 4.2.1.0 | - | -
rxn05440_c0: 7-methyl-trans-oct-2-enoyl-ACP:NAD+ oxidoreductase (A-specific) | NADH + H+ + 7-methyl-trans-oct-2-enoyl-ACP → NAD + 7-methyl-octanoyl-ACP | cytosol | 1.3.1.0 | - | -
rxn05392_c0: 7-methyl-octanoyl-ACP:malonyl-[acyl-carrier-protein] C-acyltransferase (decarboxylating) | Malonyl-acyl-carrierprotein- + 7-methyl-octanoyl-ACP → CO2 + ACP + 9-methyl-3-oxo-decanoyl-ACP | cytosol | 2.3.1.0 | - | -
rxn05393_c0: 9-methyl-3-oxo-decanoyl-ACP:NADP+ oxidoreductase | NADPH + H+ + 9-methyl-3-oxo-decanoyl-ACP → NADP + 9-methyl-3-hydroxy-decanoyl-ACP | cytosol | 1.1.1.0 | - | -
rxn05394_c0: 9-methyl-3-hydroxy-decanoyl-ACP hydro-lyase | 9-methyl-3-hydroxy-decanoyl-ACP → H2O + 9-methyl-trans-dec-2-enoyl-ACP | cytosol | 4.2.1.0 | - | -
rxn05441_c0: 9-methyl-trans-dec-2-enoyl-ACP:NAD+ oxidoreductase (A-specific) | NADH + H+ + 9-methyl-trans-dec-2-enoyl-ACP → NAD + 9-methyl-decanoyl-ACP | cytosol | 1.3.1.0 | - | -
rxn05396_c0: 9-methyl-decanoyl-ACP:malonyl-[acyl-carrier-protein] C-acyltransferase (decarboxylating) | Malonyl-acyl-carrierprotein- + 9-methyl-decanoyl-ACP → CO2 + ACP + 11-methyl-3-oxo-dodecanoyl-ACP | cytosol | 2.3.1.0 | - | -
rxn05397_c0: 11-methyl-3-oxo-dodecanoyl-ACP:NADP+ oxidoreductase | NADPH + H+ + 11-methyl-3-oxo-dodecanoyl-ACP → NADP + 11-methyl-3-hydroxy-dodecanoyl-ACP | cytosol | 1.1.1.0 | - | -
rxn05398_c0: 11-methyl-3-hydroxy-dodecanoyl-ACP hydro-lyase | 11-methyl-3-hydroxy-dodecanoyl-ACP → H2O + 11-methyl-trans-dodec-2-enoyl-ACP | cytosol | 4.2.1.0 | - | -
rxn05442_c0: 11-methyl-trans-dodec-2-enoyl-ACP:NAD+ oxidoreductase (A-specific) | NADH + H+ + 11-methyl-trans-dodec-2-enoyl-ACP → NAD + 11-methyl-dodecanoyl-ACP | cytosol | 1.3.1.0 | - | -
rxn05400_c0: 11-methyl-dodecanoyl-ACP:malonyl-[acyl-carrier-protein] C-acyltransferase (decarboxylating) | Malonyl-acyl-carrierprotein- + 11-methyl-dodecanoyl-ACP → CO2 + ACP + 13-methyl-3-oxo-tetra-decanoyl-ACP | cytosol | 2.3.1.0 | - | -
rxn05401_c0: 13-methyl-3-oxo-tetra-decanoyl-ACP:NADP+ oxidoreductase | NADPH + H+ + 13-methyl-3-oxo-tetra-decanoyl-ACP → NADP + 13-methyl-3-hydroxy-tetra-decanoyl-ACP | cytosol | 1.1.1.0 | - | -
rxn05402_c0: 13-methyl-3-hydroxy-tetra-decanoyl-ACP hydro-lyase | 13-methyl-3-hydroxy-tetra-decanoyl-ACP → H2O + 13-methyl-trans-tetra-dec-2-enoyl-ACP | cytosol | 4.2.1.0 | - | -
rxn05443_c0: 13-methyl-trans-tetra-dec-2-enoyl-ACP:NAD+ oxidoreductase (A-specific) | NADH + H+ + 13-methyl-trans-tetra-dec-2-enoyl-ACP → NAD + 13-methyl-tetra-decanoyl-ACP | cytosol | 1.3.1.0 | - | -
rxn05404_c0: 13-methyl-tetra-decanoyl-ACP:malonyl-[acyl-carrier-protein] C-acyltransferase (decarboxylating) | Malonyl-acyl-carrierprotein- + 13-methyl-tetra-decanoyl-ACP → CO2 + ACP + 15-methyl-3-oxo-hexa-decanoyl-ACP | cytosol | 2.3.1.0 | - | -
rxn05405_c0: 15-methyl-3-oxo-hexa-decanoyl-ACP:NADP+ oxidoreductase | NADPH + H+ + 15-methyl-3-oxo-hexa-decanoyl-ACP → NADP + 15-methyl-3-hydroxy-hexa-decanoyl-ACP | cytosol | 1.1.1.0 | - | -
rxn05406_c0: 15-methyl-3-hydroxy-hexa-decanoyl-ACP hydro-lyase | 15-methyl-3-hydroxy-hexa-decanoyl-ACP → H2O + 15-methyl-trans-hexa-dec-2-enoyl-ACP | cytosol | 4.2.1.0 | - | -
rxn05444_c0: 15-methyl-trans-hexa-dec-2-enoyl-ACP:NAD+ oxidoreductase (A-specific) | NADH + H+ + 15-methyl-trans-hexa-dec-2-enoyl-ACP → NAD + 15-methyl-hexa-decanoyl-ACP | cytosol | 1.3.1.0 | - | -
rxn05454_c0: 15-methyl-hexa-decanoyl-ACP:[acyl-carrier-protein] transferase | CoA + 2 H+ + 15-methyl-hexa-decanoyl-ACP → fa11coa + ACP | cytosol | 2.3.1.0 | - | -
rxn05368_c0: 8-methyl-3-oxo-decanoyl-ACP:NADP+ oxidoreductase | NADPH + H+ + 8-methyl-3-oxo-decanoyl-ACP → NADP + 8-methyl-3-hydroxy-decanoyl-ACP | cytosol | 1.1.1.0 | - | -
rxn05369_c0: 8-methyl-3-hydroxy-decanoyl-ACP hydro-lyase | 8-methyl-3-hydroxy-decanoyl-ACP → H2O + 8-methyl-trans-dec-2-enoyl-ACP | cytosol | 4.2.1.0 | - | -
rxn05435_c0: 8-methyl-trans-dec-2-enoyl-ACP:NAD+ oxidoreductase (A-specific) | NADH + H+ + 8-methyl-trans-dec-2-enoyl-ACP → NAD + 8-methyl-decanoyl-ACP | cytosol | 1.3.1.0 | - | -
rxn05371_c0: 8-methyl-decanoyl-ACP:malonyl-[acyl-carrier-protein] C-acyltransferase (decarboxylating) | Malonyl-acyl-carrierprotein- + 8-methyl-decanoyl-ACP → CO2 + ACP + 10-methyl-3-oxo-dodecanoyl-ACP | cytosol | 2.3.1.0 | - | -
rxn05372_c0: 10-methyl-3-oxo-dodecanoyl-ACP:NADP+ oxidoreductase | NADPH + H+ + 10-methyl-3-oxo-dodecanoyl-ACP → NADP + 10-methyl-3-hydroxy-dodecanoyl-ACP | cytosol | 1.1.1.0 | - | -
rxn05373_c0: 10-methyl-3-hydroxy-dodecanoyl-ACP hydro-lyase | 10-methyl-3-hydroxy-dodecanoyl-ACP → H2O + 10-methyl-trans-dodec-2-enoyl-ACP | cytosol | 4.2.1.0 | - | -
rxn05436_c0: 10-methyl-trans-dodec-2-enoyl-ACP:NAD+ oxidoreductase (A-specific) | NADH + H+ + 10-methyl-trans-dodec-2-enoyl-ACP → NAD + 10-methyl-dodecanoyl-ACP | cytosol | 1.3.1.0 | - | -
rxn05375_c0: 10-methyl-dodecanoyl-ACP:malonyl-[acyl-carrier-protein] C-acyltransferase (decarboxylating) | Malonyl-acyl-carrierprotein- + 10-methyl-dodecanoyl-ACP → CO2 + ACP + 12-methyl-3-oxo-tetra-decanoyl-ACP | cytosol | 2.3.1.0 | - | -
rxn05376_c0: 12-methyl-3-oxo-tetra-decanoyl-ACP:NADP+ oxidoreductase | NADPH + H+ + 12-methyl-3-oxo-tetra-decanoyl-ACP → NADP + 12-methyl-3-hydroxy-tetra-decanoyl-ACP | cytosol | 1.1.1.0 | - | -
rxn05377_c0: 12-methyl-3-hydroxy-tetra-decanoyl-ACP hydro-lyase | 12-methyl-3-hydroxy-tetra-decanoyl-ACP → H2O + 12-methyl-trans-tetra-dec-2-enoyl-ACP | cytosol | 4.2.1.0 | - | -
rxn05437_c0: 12-methyl-trans-tetra-dec-2-enoyl-ACP:NAD+ oxidoreductase (A-specific) | NADH + H+ + 12-methyl-trans-tetra-dec-2-enoyl-ACP → NAD + 12-methyl-tetra-decanoyl-ACP | cytosol | 1.3.1.0 | - | -
rxn05379_c0: 12-methyl-tetra-decanoyl-ACP:malonyl-[acyl-carrier-protein] C-acyltransferase (decarboxylating) | Malonyl-acyl-carrierprotein- + 12-methyl-tetra-decanoyl-ACP → CO2 + ACP + 14-methyl-3-oxo-hexa-decanoyl-ACP | cytosol | 2.3.1.0 | - | -
rxn05380_c0: 14-methyl-3-oxo-hexa-decanoyl-ACP:NADP+ oxidoreductase | NADPH + H+ + 14-methyl-3-oxo-hexa-decanoyl-ACP → NADP + 14-methyl-3-hydroxy-hexa-decanoyl-ACP | cytosol | 1.1.1.0 | - | -
rxn05381_c0: 14-methyl-3-hydroxy-hexa-decanoyl-ACP hydro-lyase | 14-methyl-3-hydroxy-hexa-decanoyl-ACP → H2O + 14-methyl-trans-hexa-dec-2-enoyl-ACP | cytosol | 4.2.1.0 | - | -
rxn05438_c0: 14-methyl-trans-hexa-dec-2-enoyl-ACP:NAD+ oxidoreductase (A-specific) | NADH + H+ + 14-methyl-trans-hexa-dec-2-enoyl-ACP → NAD + 14-methyl-hexa-decanoyl-ACP | cytosol | 1.3.1.0 | - | -
rxn05452_c0: 14-methyl-hexa-decanoyl-ACP:[acyl-carrier-protein] transferase | CoA + 2 H+ + 14-methyl-hexa-decanoyl-ACP → fa12coa + ACP | cytosol | 2.3.1.0 | - | -

Genes: MSP_RS02255, MSP_RS00395, topA, dnaG, MSP_RS01300, pssA, MSP_RS07450, pgsA, MSP_RS07535, MSP_RS01945, MSP_RS06130, MSP_RS06600, MSP_RS01685, porB, porA, porD, purE, thiC, MSP_RS05060, MSP_RS02500, alaS, metG, MSP_RS03280, cysS, argS, pheS, aspS, MSP_RS04600, hisS, ileS, MSP_RS07840, gatB, gatA, gatC, serS, pheT, leuS, MSP_RS01815, MSP_RS01870, MSP_RS02555, MSP_RS07975, ilvC, MSP_RS00870, MSP_RS02165, msrA, MSP_RS05335, ilvN, MSP_RS04990, ilvB, MSP_RS00130, MSP_RS01220, MSP_RS01230, MSP_RS01225, MSP_RS01235, MSP_RS00510, MSP_RS04090